A KEGG organism pathway
Organism: Pseudomonas aeruginosa PA38182 (Prokaryotes > Bacteria > other Gammaproteobacteria > Pseudomonas)
The steps and any description are KEGG's general ones. This genome's genes are matched to them by orthology.
Only part of this genome's gene assignments is listed here.

[Reaction sequence 1]
1) Benzoate => (1R,6S)-1,6-Dihydroxycyclohexa-2,4-diene-1-carboxylate. Benzoate + NADH + H+ + Oxygen <=> (1R,6S)-1,6-Dihydroxycyclohexa-2,4-diene-1-carboxylate + NAD+ (R05621, EC 1.14.12.10). Catalysed by benzoate/toluate 1,2-dioxygenase subunit alpha: xylX (BN889_02742); benzoate/toluate 1,2-dioxygenase subunit beta: xylY (BN889_02741); benzoate/toluate 1,2-dioxygenase reductase component: xylZ (BN889_02740).
2) (1R,6S)-1,6-Dihydroxycyclohexa-2,4-diene-1-carboxylate => Catechol. (1R,6S)-1,6-Dihydroxycyclohexa-2,4-diene-1-carboxylate + NAD+ <=> Catechol + NADH + CO2 + H+ (R00813, EC 1.3.1.25). Catalysed by dihydroxycyclohexadiene carboxylate dehydrogenase: benD (BN889_02739).
3) New starting compound: Toluate => cis-1,2-Dihydroxy-4-methylcyclohexa-3,5-diene-1-carboxylate. Toluate + Oxygen + NADH + H+ <=> cis-1,2-Dihydroxy-4-methylcyclohexa-3,5-diene-1-carboxylate + NAD+ (R05290, EC 1.14.12.-). Catalysed by benzoate/toluate 1,2-dioxygenase subunit alpha: xylX; benzoate/toluate 1,2-dioxygenase subunit beta: xylY; benzoate/toluate 1,2-dioxygenase reductase component: xylZ.
4) cis-1,2-Dihydroxy-4-methylcyclohexa-3,5-diene-1-carboxylate => 4-Methylcatechol. cis-1,2-Dihydroxy-4-methylcyclohexa-3,5-diene-1-carboxylate + NAD+ <=> 4-Methylcatechol + CO2 + NADH + H+ (R05292, EC 1.3.1.67). Catalysed by dihydroxycyclohexadiene carboxylate dehydrogenase: benD.
5) New starting compound: o-Toluate => 1,2-Dihydroxy-6-methylcyclohexa-3,5-dienecarboxylate. o-Toluate + Oxygen + NADH + H+ <=> 1,2-Dihydroxy-6-methylcyclohexa-3,5-dienecarboxylate + NAD+ (R05428, EC 1.14.12.-). Catalysed by benzoate/toluate 1,2-dioxygenase subunit alpha: xylX; benzoate/toluate 1,2-dioxygenase subunit beta: xylY; benzoate/toluate 1,2-dioxygenase reductase component: xylZ.
6) 1,2-Dihydroxy-6-methylcyclohexa-3,5-dienecarboxylate => 2,3-Dihydroxytoluene. 1,2-Dihydroxy-6-methylcyclohexa-3,5-dienecarboxylate + NAD+ <=> 2,3-Dihydroxytoluene + NADH + CO2 + H+ (R05314, EC 1.3.1.68). Catalysed by dihydroxycyclohexadiene carboxylate dehydrogenase: benD.
7) New starting compound: m-Methylbenzoate => 1,6-Dihydroxy-5-methylcyclohexa-2,4-dienecarboxylate. m-Methylbenzoate + NADH + Oxygen + H+ <=> 1,6-Dihydroxy-5-methylcyclohexa-2,4-dienecarboxylate + NAD+ (R05665, EC 1.14.12.-). Catalysed by benzoate/toluate 1,2-dioxygenase subunit alpha: xylX; benzoate/toluate 1,2-dioxygenase subunit beta: xylY; benzoate/toluate 1,2-dioxygenase reductase component: xylZ.
8) 1,6-Dihydroxy-5-methylcyclohexa-2,4-dienecarboxylate => 2,3-Dihydroxytoluene. 1,6-Dihydroxy-5-methylcyclohexa-2,4-dienecarboxylate + NAD+ <=> 2,3-Dihydroxytoluene + CO2 + NADH + H+ (R05309, EC 1.3.1.-). Catalysed by dihydroxycyclohexadiene carboxylate dehydrogenase: benD.

[Reaction sequence 2]
1) 3,4-Dihydroxyphenylacetate => 2-Hydroxy-5-carboxymethylmuconate semialdehyde. 3,4-Dihydroxyphenylacetate + Oxygen <=> 2-Hydroxy-5-carboxymethylmuconate semialdehyde (R03303, EC 1.13.11.15). Catalysed by 3,4-dihydroxyphenylacetate 2,3-dioxygenase: hpcB (BN889_04578).
2) 2-Hydroxy-5-carboxymethylmuconate semialdehyde => 5-Carboxymethyl-2-hydroxymuconate. 2-Hydroxy-5-carboxymethylmuconate semialdehyde + NAD+ + H2O <=> 5-Carboxymethyl-2-hydroxymuconate + NADH + H+ (R04418, EC 1.2.1.60). Catalysed by 5-carboxymethyl-2-hydroxymuconic-semialdehyde dehydrogenase: BN889_04577.
3) 5-Carboxymethyl-2-hydroxymuconate <=> 5-Carboxy-2-oxohept-3-enedioate (R04379, EC 5.3.3.10). Catalysed by 5-carboxymethyl-2-hydroxymuconate isomerase: hpcD (BN889_04579), BN889_06660.
4) 5-Carboxy-2-oxohept-3-enedioate => 2-Hydroxyhepta-2,4-dienedioate. 5-Carboxy-2-oxohept-3-enedioate <=> 2-Hydroxyhepta-2,4-dienedioate + CO2 (R04380, EC 4.1.1.68). Catalysed by 5-oxopent-3-ene-1,2,5-tricarboxylate decarboxylase / 2-hydroxyhepta-2,4-diene-1,7-dioate isomerase: BN889_04575, BN889_04576.
5) 2-Hydroxyhepta-2,4-dienedioate => 2-Oxohept-3-enedioate. 2-Oxohept-3-enedioate <=> 2-Hydroxyhepta-2,4-dienedioate (R04134, EC 5.3.3.-). Catalysed by 5-oxopent-3-ene-1,2,5-tricarboxylate decarboxylase / 2-hydroxyhepta-2,4-diene-1,7-dioate isomerase: BN889_04575, BN889_04576.

[Reaction sequence 3]
1) Catechol => cis,cis-Muconate. Catechol + Oxygen <=> cis,cis-Muconate (R00817, EC 1.13.11.1). Catalysed by catechol 1,2-dioxygenase: catA (BN889_02731).
2) cis,cis-Muconate <=> (S)-5-Oxo-2,5-dihydrofuran-2-acetate (R06989, EC 5.5.1.1). Catalysed by muconate cycloisomerase: catB (BN889_02733).
3) (S)-5-Oxo-2,5-dihydrofuran-2-acetate <=> 2-Oxo-2,3-dihydrofuran-5-acetate (R06990, EC 5.3.3.4). Catalysed by muconolactone D-isomerase: catC (BN889_02732).
4) 2-Oxo-2,3-dihydrofuran-5-acetate => 3-Oxoadipate. 2-Oxo-2,3-dihydrofuran-5-acetate + H2O <=> 3-Oxoadipate (R02991, EC 3.1.1.24). Catalysed by 3-oxoadipate enol-lactonase: pcaD (BN889_00279), BN889_00556, BN889_03578.

[Further reactions]
- 2-Hydroxychromene-2-carboxylate => trans-o-Hydroxybenzylidenepyruvate. trans-o-Hydroxybenzylidenepyruvate <=> 2-Hydroxychromene-2-carboxylate (R05137, EC 5.99.1.4). Catalysed by 2-hydroxychromene-2-carboxylate isomerase: BN889_06506.
- p-Cumate => cis-2,3-Dihydroxy-2,3-dihydro-p-cumate. p-Cumate + Oxygen + NADH + H+ <=> cis-2,3-Dihydroxy-2,3-dihydro-p-cumate + NAD+ (R05247, EC 1.14.12.25). Catalysed by p-cumate 2,3-dioxygenase subunit alpha: BN889_02279; p-cumate 2,3-dioxygenase subunit beta: BN889_02281.
- 4-Methylcatechol => 3-Methyl-cis,cis-hexadienedioate. 4-Methylcatechol + Oxygen <=> 3-Methyl-cis,cis-hexadienedioate (R05299, EC 1.13.11.1). Catalysed by catechol 1,2-dioxygenase: catA.
- 3-Methyl-cis,cis-hexadienedioate <=> 3-Methylmuconolactone (R09229, EC 5.5.1.1). Catalysed by muconate cycloisomerase: catB.
- Toluate => cis-1,2-Dihydroxy-4-methylcyclohexa-3,5-diene-1-carboxylate. Toluate + Oxygen + NADPH + H+ <=> cis-1,2-Dihydroxy-4-methylcyclohexa-3,5-diene-1-carboxylate + NADP+ (R05291, EC 1.14.12.-). Catalysed by benzoate/toluate 1,2-dioxygenase subunit alpha: xylX; benzoate/toluate 1,2-dioxygenase subunit beta: xylY; benzoate/toluate 1,2-dioxygenase reductase component: xylZ.
- cis-1,2-Dihydroxy-4-methylcyclohexa-3,5-diene-1-carboxylate => 4-Methylcatechol. cis-1,2-Dihydroxy-4-methylcyclohexa-3,5-diene-1-carboxylate + NADP+ <=> 4-Methylcatechol + CO2 + NADPH + H+ (R05293, EC 1.3.1.67). Catalysed by dihydroxycyclohexadiene carboxylate dehydrogenase: benD.
- 3,4-Dihydroxybenzoate => 3-Carboxy-cis,cis-muconate. 3,4-Dihydroxybenzoate + Oxygen <=> 3-Carboxy-cis,cis-muconate (R01631, EC 1.13.11.3). Catalysed by protocatechuate 3,4-dioxygenase, alpha subunit: pcaG (BN889_00207); protocatechuate 3,4-dioxygenase, beta subunit: pcaH (BN889_00206).
- 3-Carboxy-cis,cis-muconate => 2-Carboxy-2,5-dihydro-5-oxofuran-2-acetate. 2-Carboxy-2,5-dihydro-5-oxofuran-2-acetate <=> 3-Carboxy-cis,cis-muconate (R03307, EC 5.5.1.2). Catalysed by 3-carboxy-cis,cis-muconate cycloisomerase: pcaB (BN889_00278).
- 2-Carboxy-2,5-dihydro-5-oxofuran-2-acetate => 2-Oxo-2,3-dihydrofuran-5-acetate. 2-Carboxy-2,5-dihydro-5-oxofuran-2-acetate <=> 2-Oxo-2,3-dihydrofuran-5-acetate + CO2 (R03470, EC 4.1.1.44). Catalysed by 4-carboxymuconolactone decarboxylase: pcaC (BN889_00280), BN889_06171.
- 4-Hydroxybenzoate => 3,4-Dihydroxybenzoate. 4-Hydroxybenzoate + Oxygen + NADPH + H+ <=> 3,4-Dihydroxybenzoate + NADP+ + H2O (R01298, EC 1.14.13.2). Catalysed by p-hydroxybenzoate 3-monooxygenase: pobA (BN889_00296).
- Benzoate => (1R,6S)-1,6-Dihydroxycyclohexa-2,4-diene-1-carboxylate. Benzoate + NADPH + H+ + Oxygen <=> (1R,6S)-1,6-Dihydroxycyclohexa-2,4-diene-1-carboxylate + NADP+ (R05622, EC 1.14.12.10). Catalysed by benzoate/toluate 1,2-dioxygenase subunit alpha: xylX; benzoate/toluate 1,2-dioxygenase subunit beta: xylY; benzoate/toluate 1,2-dioxygenase reductase component: xylZ.
- Phenol => 4-Hydroxybenzoate. 4-Hydroxybenzoate <=> Phenol + CO2 (R01238, EC 4.1.1.61). Catalysed by flavin prenyltransferase: BN889_04463.
- 4-Hydroxyphenylacetate => 3,4-Dihydroxyphenylacetate. 4-Hydroxyphenylacetate + Oxygen + NADH + H+ <=> 3,4-Dihydroxyphenylacetate + NAD+ + H2O (R02698, EC 1.14.14.9). Catalysed by 4-hydroxyphenylacetate 3-monooxygenase: hpaB (BN889_04541); flavin reductase (NADH): hpaC (BN889_04542).
- 1-Hydroxymethylnaphthalene => 1-Naphthaldehyde. 1-Hydroxymethylnaphthalene + NAD+ <=> 1-Naphthaldehyde + NADH + H+ (R06917, EC 1.1.1.1). Catalysed by S-(hydroxymethyl)glutathione dehydrogenase / alcohol dehydrogenase: adhC_2 (BN889_04018), adhC-1 (BN889_06862); alcohol dehydrogenase, propanol-preferring: adhA (BN889_06029).
- (2-Naphthyl)methanol => 2-Naphthaldehyde. (2-Naphthyl)methanol + NAD+ <=> 2-Naphthaldehyde + NADH + H+ (R06927, EC 1.1.1.1). Catalysed by S-(hydroxymethyl)glutathione dehydrogenase / alcohol dehydrogenase: adhC_2, adhC-1; alcohol dehydrogenase, propanol-preferring: adhA.
- 2-Fluorobenzoate => 6-Fluorocyclohexadiene-cis,cis-1,2-diol-1-carboxylate. 2-Fluorobenzoate + NADH + H+ + Oxygen <=> 6-Fluorocyclohexadiene-cis,cis-1,2-diol-1-carboxylate + NAD+ (R08101, EC 1.14.12.10). Catalysed by benzoate/toluate 1,2-dioxygenase subunit alpha: xylX; benzoate/toluate 1,2-dioxygenase subunit beta: xylY; benzoate/toluate 1,2-dioxygenase reductase component: xylZ.
- 3-Fluorobenzoate => 5-Fluorocyclohexadiene-cis,cis-1,2-diol-1-carboxylate. 3-Fluorobenzoate + NADH + H+ + Oxygen <=> 5-Fluorocyclohexadiene-cis,cis-1,2-diol-1-carboxylate + NAD+ (R08109, EC 1.14.12.10). Catalysed by benzoate/toluate 1,2-dioxygenase subunit alpha: xylX; benzoate/toluate 1,2-dioxygenase subunit beta: xylY; benzoate/toluate 1,2-dioxygenase reductase component: xylZ.
- 5-Fluorocyclohexadiene-cis,cis-1,2-diol-1-carboxylate => 4-Fluorocatechol. 5-Fluorocyclohexadiene-cis,cis-1,2-diol-1-carboxylate + NAD+ <=> 4-Fluorocatechol + NADH + CO2 + H+ (R08112, EC 1.3.1.25). Catalysed by dihydroxycyclohexadiene carboxylate dehydrogenase: benD.
- 4-Fluorobenzoate => 4-Fluorocyclohexadiene-cis,cis-1,2-diol-1-carboxylate. 4-Fluorobenzoate + NADH + H+ + Oxygen <=> 4-Fluorocyclohexadiene-cis,cis-1,2-diol-1-carboxylate + NAD+ (R08110, EC 1.14.12.10). Catalysed by benzoate/toluate 1,2-dioxygenase subunit alpha: xylX; benzoate/toluate 1,2-dioxygenase subunit beta: xylY; benzoate/toluate 1,2-dioxygenase reductase component: xylZ.
- 4-Fluorocyclohexadiene-cis,cis-1,2-diol-1-carboxylate => 4-Fluorocatechol. 4-Fluorocyclohexadiene-cis,cis-1,2-diol-1-carboxylate + NAD+ <=> 4-Fluorocatechol + NADH + CO2 + H+ (R08113, EC 1.3.1.25). Catalysed by dihydroxycyclohexadiene carboxylate dehydrogenase: benD.

Name of this pathway: Degradation of aromatic compounds - Pseudomonas aeruginosa PA38182
KEGG pathway paeu01220
Class: Pathway map

[Modules complete in this genome]
- Homoprotocatechuate degradation, homoprotocatechuate => 2-oxohept-3-enedioate (M00533)
- Benzoate degradation, benzoate => catechol / methylbenzoate => methylcatechol (M00551)
- Catechol ortho-cleavage, catechol => 3-oxoadipate (M00568)
